Pathway: Purine metabolism - Haemophilus influenzae CGSHiCZ412602
KEGG pathway hia00230
Organism: Haemophilus influenzae CGSHiCZ412602 (Prokaryotes > Bacteria > other Gammaproteobacteria > Haemophilus)
Projected from a reference pathway through KEGG orthologs, so not all of it need apply to this organism.
Class: Metabolism > Nucleotide metabolism

## De novo purine biosynthesis, PRPP + glutamine => IMP (module M00048, complete in this genome)
(1) 5-Phospho-alpha-D-ribose 1-diphosphate + L-Glutamine => 5-Phosphoribosylamine. 5-Phosphoribosylamine + Diphosphate + L-Glutamate <=> L-Glutamine + 5-Phospho-alpha-D-ribose 1-diphosphate + H2O (R01072, EC 2.4.2.14). Catalysed by amidophosphoribosyltransferase: H733_1248.
(2) 5-Phosphoribosylamine => 5'-Phosphoribosylglycinamide. ATP + 5-Phosphoribosylamine + Glycine <=> ADP + Orthophosphate + 5'-Phosphoribosylglycinamide (R04144, EC 6.3.4.13). Catalysed by phosphoribosylamine---glycine ligase: H733_1556.
(3) 5'-Phosphoribosylglycinamide => 5'-Phosphoribosyl-N-formylglycinamide. 10-Formyltetrahydrofolate + 5'-Phosphoribosylglycinamide <=> Tetrahydrofolate + 5'-Phosphoribosyl-N-formylglycinamide (R04325, EC 2.1.2.2). Catalysed by phosphoribosylglycinamide formyltransferase 1: H733_1016.
(4) 5'-Phosphoribosyl-N-formylglycinamide => 2-(Formamido)-N1-(5'-phosphoribosyl)acetamidine. ATP + 5'-Phosphoribosyl-N-formylglycinamide + L-Glutamine + H2O <=> ADP + Orthophosphate + 2-(Formamido)-N1-(5'-phosphoribosyl)acetamidine + L-Glutamate (R04463, EC 6.3.5.3). Catalysed by phosphoribosylformylglycinamidine synthase: H733_1701.
(5) 2-(Formamido)-N1-(5'-phosphoribosyl)acetamidine => Aminoimidazole ribotide. ATP + 2-(Formamido)-N1-(5'-phosphoribosyl)acetamidine <=> ADP + Orthophosphate + Aminoimidazole ribotide (R04208, EC 6.3.3.1). Catalysed by phosphoribosylformylglycinamidine cyclo-ligase: H733_1015.
(6) Aminoimidazole ribotide => 5-Carboxyamino-1-(5-phospho-D-ribosyl)imidazole. ATP + Aminoimidazole ribotide + HCO3- <=> ADP + Orthophosphate + 5-Carboxyamino-1-(5-phospho-D-ribosyl)imidazole (R07404, EC 6.3.4.18). Catalysed by 5-(carboxyamino)imidazole ribonucleotide synthase: H733_1206.
(7) 5-Carboxyamino-1-(5-phospho-D-ribosyl)imidazole <=> 1-(5-Phospho-D-ribosyl)-5-amino-4-imidazolecarboxylate (R07405, EC 5.4.99.18). Catalysed by 5-(carboxyamino)imidazole ribonucleotide mutase: H733_1205.
(8) 1-(5-Phospho-D-ribosyl)-5-amino-4-imidazolecarboxylate <=> 1-(5'-Phosphoribosyl)-5-amino-4-(N-succinocarboxamide)-imidazole. ATP + 1-(5-Phospho-D-ribosyl)-5-amino-4-imidazolecarboxylate + L-Aspartate <=> ADP + Orthophosphate + 1-(5'-Phosphoribosyl)-5-amino-4-(N-succinocarboxamide)-imidazole (R04591, EC 6.3.2.6). Catalysed by phosphoribosylaminoimidazole-succinocarboxamide synthase: H733_0759.
(9) 1-(5'-Phosphoribosyl)-5-amino-4-(N-succinocarboxamide)-imidazole <=> 1-(5'-Phosphoribosyl)-5-amino-4-imidazolecarboxamide. 1-(5'-Phosphoribosyl)-5-amino-4-(N-succinocarboxamide)-imidazole <=> Fumarate + 1-(5'-Phosphoribosyl)-5-amino-4-imidazolecarboxamide (R04559, EC 4.3.2.2). Catalysed by adenylosuccinate lyase: H733_0526.
(10) 1-(5'-Phosphoribosyl)-5-amino-4-imidazolecarboxamide => 1-(5'-Phosphoribosyl)-5-formamido-4-imidazolecarboxamide. 10-Formyltetrahydrofolate + 1-(5'-Phosphoribosyl)-5-amino-4-imidazolecarboxamide <=> Tetrahydrofolate + 1-(5'-Phosphoribosyl)-5-formamido-4-imidazolecarboxamide (R04560, EC 2.1.2.3). Catalysed by phosphoribosylaminoimidazolecarboxamide formyltransferase / IMP cyclohydrolase: H733_1557.
(11) 1-(5'-Phosphoribosyl)-5-formamido-4-imidazolecarboxamide <=> IMP. IMP + H2O <=> 1-(5'-Phosphoribosyl)-5-formamido-4-imidazolecarboxamide (R01127, EC 3.5.4.10). Catalysed by phosphoribosylaminoimidazolecarboxamide formyltransferase / IMP cyclohydrolase: H733_1557.

## Guanine ribonucleotide biosynthesis, IMP => GDP,GTP (module M00050, complete in this genome)
(1) IMP => Xanthosine 5'-phosphate. IMP + NAD+ + H2O <=> Xanthosine 5'-phosphate + NADH + H+ (R01130, EC 1.1.1.205). Catalysed by IMP dehydrogenase: H733_0115.
(2) Xanthosine 5'-phosphate => GMP. ATP + Xanthosine 5'-phosphate + Ammonia <=> AMP + Diphosphate + GMP (R01230, EC 6.3.5.2). Catalysed by GMP synthase (glutamine-hydrolysing): H733_0116. Alternatively: ATP + Xanthosine 5'-phosphate + L-Glutamine + H2O <=> AMP + Diphosphate + GMP + L-Glutamate (R01231, EC 6.3.5.2). Catalysed by GMP synthase (glutamine-hydrolysing): H733_0116.
(3) GMP <=> GDP. ATP + GMP <=> ADP + GDP (R00332, EC 2.7.4.8). Catalysed by guanylate kinase: H733_0737.
(4) GDP <=> GTP. ATP + GDP <=> ADP + GTP (R00330, EC 2.7.4.6). Catalysed by nucleoside-diphosphate kinase: H733_1569.

## Adenine ribonucleotide biosynthesis, IMP => ADP,ATP (module M00049, complete in this genome)
(1) IMP => N6-(1,2-Dicarboxyethyl)-AMP. GTP + IMP + L-Aspartate <=> GDP + Orthophosphate + N6-(1,2-Dicarboxyethyl)-AMP (R01135, EC 6.3.4.4). Catalysed by adenylosuccinate synthase: H733_1222.
(2) N6-(1,2-Dicarboxyethyl)-AMP => AMP. N6-(1,2-Dicarboxyethyl)-AMP <=> Fumarate + AMP (R01083, EC 4.3.2.2). Catalysed by adenylosuccinate lyase: H733_0526.
(3) AMP <=> ADP. ATP + AMP <=> 2 ADP (R00127, EC 2.7.4.3). Catalysed by adenylate kinase: H733_0244.
(4) ADP <=> ATP. ATP + NDP <=> ADP + Nucleoside triphosphate (R00331, EC 2.7.4.6). Catalysed by nucleoside-diphosphate kinase: H733_1569.

## Deoxyribonucleotide biosynthesis, ADP/GDP/CDP/UDP => dATP/dGTP/dCTP/dUTP (module M00053, complete in this genome)
(1) ADP => dADP. dADP + Thioredoxin disulfide + H2O <=> Thioredoxin + ADP (R02017, EC 1.17.4.1). Catalysed by ribonucleoside-diphosphate reductase alpha chain: H733_0825; ribonucleoside-diphosphate reductase beta chain: H733_0824.
(2) dADP <=> dATP. ATP + dADP <=> ADP + dATP (R01137, EC 2.7.4.6). Catalysed by nucleoside-diphosphate kinase: H733_1569.
(3) New starting compound: GDP => dGDP. dGDP + Thioredoxin disulfide + H2O <=> GDP + Thioredoxin (R02019, EC 1.17.4.1). Catalysed by ribonucleoside-diphosphate reductase alpha chain: H733_0825; ribonucleoside-diphosphate reductase beta chain: H733_0824.
(4) dGDP <=> dGTP. ATP + dGDP <=> ADP + dGTP (R01857, EC 2.7.4.6). Catalysed by nucleoside-diphosphate kinase: H733_1569.
(5) New starting compound: CDP => dCDP. dCDP + Thioredoxin disulfide + H2O <=> Thioredoxin + CDP (R02024, EC 1.17.4.1). Catalysed by ribonucleoside-diphosphate reductase alpha chain: H733_0825; ribonucleoside-diphosphate reductase beta chain: H733_0824.
(6) dCDP => dCTP. ATP + dCDP <=> ADP + dCTP (R02326, EC 2.7.4.6). Catalysed by nucleoside-diphosphate kinase: H733_1569.
(7) New starting compound: UDP => dUDP. dUDP + Thioredoxin disulfide + H2O <=> Thioredoxin + UDP (R02018, EC 1.17.4.1). Catalysed by ribonucleoside-diphosphate reductase alpha chain: H733_0825; ribonucleoside-diphosphate reductase beta chain: H733_0824.
(8) dUDP => dUTP. ATP + dUDP <=> ADP + dUTP (R02331, EC 2.7.4.6). Catalysed by nucleoside-diphosphate kinase: H733_1569.

## Adenine ribonucleotide degradation, AMP => Urate (module M00958, partly present)
(1) AMP => IMP. Reaction R00181. No gene is listed for this step.
(2) IMP => Inosine. IMP + H2O <=> Inosine + Orthophosphate (R01126, EC 3.1.3.5). Catalysed by 5'/3'-nucleotidase: H733_0600; 5'-nucleotidase / UDP-sugar diphosphatase: H733_0095.
(3) From the substrate of step 1: AMP => Adenosine. AMP + H2O <=> Adenosine + Orthophosphate (R00183, EC 3.1.3.5). Catalysed by 5'/3'-nucleotidase: H733_0600; 5'-nucleotidase / UDP-sugar diphosphatase: H733_0095.
(4) Adenosine => Inosine. Adenosine + H2O <=> Inosine + Ammonia (R01560, EC 3.5.4.4). Catalysed by purine-nucleoside/S-methyl-5'-thioadenosine phosphorylase / adenosine deaminase: H733_0059.
(5) Inosine <=> Hypoxanthine. Inosine + Orthophosphate <=> Hypoxanthine + alpha-D-Ribose 1-phosphate (R01863, EC 2.4.2.1). Catalysed by purine-nucleoside phosphorylase: H733_0400; purine-nucleoside/S-methyl-5'-thioadenosine phosphorylase / adenosine deaminase: H733_0059.
(6) Hypoxanthine => Xanthine. Reaction R01768 or R01769. No gene is listed for this step.
(7) Xanthine => Urate. Reaction R02103 or R02107. No gene is listed for this step.

## Guanine ribonucleotide degradation, GMP => Urate (module M00959, partly present)
(1) GMP => Guanosine. GMP + H2O <=> Guanosine + Orthophosphate (R01227, EC 3.1.3.5). Catalysed by 5'/3'-nucleotidase: H733_0600; 5'-nucleotidase / UDP-sugar diphosphatase: H733_0095.
(2) Guanosine <=> Guanine. Guanosine + Orthophosphate <=> Guanine + alpha-D-Ribose 1-phosphate (R02147, EC 2.4.2.1). Catalysed by purine-nucleoside phosphorylase: H733_0400; purine-nucleoside/S-methyl-5'-thioadenosine phosphorylase / adenosine deaminase: H733_0059.
(3) Guanine => Xanthine. Reaction R01676. No gene is listed for this step.
(4) Xanthine => Urate. Reaction R02103 or R02107. No gene is listed for this step.

## Further reactions
- D-Ribose 5-phosphate => 5-Phospho-alpha-D-ribose 1-diphosphate. ATP + D-Ribose 5-phosphate <=> AMP + 5-Phospho-alpha-D-ribose 1-diphosphate (R01049, EC 2.7.6.1). Catalysed by ribose-phosphate pyrophosphokinase: H733_1197.
- 1-(5'-Phosphoribosyl)-5-amino-4-imidazolecarboxamide <=> 5-Amino-4-imidazolecarboxyamide. 1-(5'-Phosphoribosyl)-5-amino-4-imidazolecarboxamide + Diphosphate <=> 5-Amino-4-imidazolecarboxyamide + 5-Phospho-alpha-D-ribose 1-diphosphate (R04378, EC 2.4.2.7). Catalysed by adenine phosphoribosyltransferase: H733_0849.
- Hypoxanthine => IMP. IMP + Diphosphate <=> Hypoxanthine + 5-Phospho-alpha-D-ribose 1-diphosphate (R01132, EC 2.4.2.8). Catalysed by hypoxanthine phosphoribosyltransferase: H733_1303.
- Adenine <=> Deoxyadenosine. Deoxyadenosine + Orthophosphate <=> Adenine + 2-Deoxy-D-ribose 1-phosphate (R02557, EC 2.4.2.1). Catalysed by purine-nucleoside phosphorylase: H733_0400.
- dAMP <=> dADP. ATP + dAMP <=> ADP + dADP (R01547, EC 2.7.4.3). Catalysed by adenylate kinase: H733_0244.
- dAMP <=> Deoxyadenosine. dAMP + H2O <=> Deoxyadenosine + Orthophosphate (R02088, EC 3.1.3.5). Catalysed by 5'/3'-nucleotidase: H733_0600; 5'-nucleotidase / UDP-sugar diphosphatase: H733_0095.
- Deoxyinosine <=> Hypoxanthine. Deoxyinosine + Orthophosphate <=> Hypoxanthine + 2-Deoxy-D-ribose 1-phosphate (R02748, EC 2.4.2.1). Catalysed by purine-nucleoside phosphorylase: H733_0400.
- AMP <=> Adenine. AMP + Diphosphate <=> Adenine + 5-Phospho-alpha-D-ribose 1-diphosphate (R00190, EC 2.4.2.7). Catalysed by adenine phosphoribosyltransferase: H733_0849.
- Inosine => Hypoxanthine. Inosine + H2O <=> Hypoxanthine + D-Ribose (R01770, EC 3.2.2.2). Catalysed by inosine/uridine nucleosidase: H733_0385.
- Adenosine <=> Adenine. Adenosine + Orthophosphate <=> Adenine + alpha-D-Ribose 1-phosphate (R01561, EC 2.4.2.1). Catalysed by purine-nucleoside phosphorylase: H733_0400; purine-nucleoside/S-methyl-5'-thioadenosine phosphorylase / adenosine deaminase: H733_0059.
- Xanthine => Xanthosine 5'-phosphate. Xanthosine 5'-phosphate + Diphosphate <=> Xanthine + 5-Phospho-alpha-D-ribose 1-diphosphate (R02142, EC 2.4.2.22, 2.4.2.8). Catalysed by hypoxanthine phosphoribosyltransferase: H733_1303; xanthine phosphoribosyltransferase: H733_0565, H733_0581.
- Xanthosine 5'-phosphate => Xanthosine. Xanthosine 5'-phosphate + H2O <=> Xanthosine + Orthophosphate (R02719, EC 3.1.3.5). Catalysed by 5'/3'-nucleotidase: H733_0600; 5'-nucleotidase / UDP-sugar diphosphatase: H733_0095.
- Xanthosine <=> Xanthine. Xanthosine + Orthophosphate <=> Xanthine + alpha-D-Ribose 1-phosphate (R02297, EC 2.4.2.1). Catalysed by purine-nucleoside phosphorylase: H733_0400.
- Urea => HCO3- + Ammonia. Urea + 2 H2O <=> HCO3- + 2 Ammonia (R13420, EC 3.5.1.5). Catalysed by urease subunit alpha: H733_0422; urease subunit beta: H733_0423; urease subunit gamma: H733_0424.
- Carbamoyl phosphate => HCO3- + Ammonia. ATP + Ammonia + HCO3- <=> ADP + Carbamoyl phosphate + H2O (R00150, EC 2.7.2.2). Catalysed by carbamate kinase: arcC (H733_0476).
- P1,P4-Bis(5'-adenosyl)tetraphosphate => ADP. P1,P4-Bis(5'-adenosyl)tetraphosphate + H2O <=> 2 ADP (R00125, EC 3.6.1.41). Catalysed by bis(5'-nucleosyl)-tetraphosphatase (symmetrical): H733_0436.
- ATP => AMP. ATP + H2O <=> AMP + Diphosphate (R00087, EC 3.6.1.9). Catalysed by nucleoside triphosphate diphosphatase: mazG (H733_0352).
- ATP => 3',5'-Cyclic AMP. ATP <=> 3',5'-Cyclic AMP + Diphosphate (R00089, EC 4.6.1.1). Catalysed by adenylate cyclase, class 1: H733_0486.
- 3',5'-Cyclic AMP => AMP. 3',5'-Cyclic AMP + H2O <=> AMP (R00191, EC 3.1.4.53). Catalysed by 3',5'-cyclic-AMP phosphodiesterase: H733_0293.
- ATP => dATP. ATP + Formate <=> dATP + CO2 + H2O (R11634, EC 1.1.98.6). Catalysed by ribonucleoside-triphosphate reductase (formate): H733_0661.
- Guanine => GMP. GMP + Diphosphate <=> Guanine + 5-Phospho-alpha-D-ribose 1-diphosphate (R01229, EC 2.4.2.22, 2.4.2.8). Catalysed by hypoxanthine phosphoribosyltransferase: H733_1303; xanthine phosphoribosyltransferase: H733_0565, H733_0581.
- dGTP => dGMP. dGTP + H2O <=> dGMP + Diphosphate (R01855, EC 3.6.1.-). Catalysed by XTP/dITP diphosphohydrolase: rdgB (H733_0154).
- dGMP <=> Deoxyguanosine. dGMP + H2O <=> Deoxyguanosine + Orthophosphate (R01968, EC 3.1.3.5). Catalysed by 5'/3'-nucleotidase: H733_0600; 5'-nucleotidase / UDP-sugar diphosphatase: H733_0095.
- dGMP <=> dGDP. ATP + dGMP <=> ADP + dGDP (R02090, EC 2.7.4.8). Catalysed by guanylate kinase: H733_0737.
- N6-Succino-2-amino-2'-deoxyadenylate => dZMP. N6-Succino-2-amino-2'-deoxyadenylate <=> dZMP + Fumarate (R12851, EC 4.3.2.2). Catalysed by adenylosuccinate lyase: H733_0526.
- dZMP => dZDP. dZMP + ATP <=> dZDP + ADP (R12852, EC 2.7.4.8). Catalysed by guanylate kinase: H733_0737.
- dZDP => dZTP. dZDP + ATP <=> dZTP + ADP (R12853, EC 2.7.4.6). Catalysed by nucleoside-diphosphate kinase: H733_1569.
- Deoxyguanosine <=> Guanine. Deoxyguanosine + Orthophosphate <=> Guanine + 2-Deoxy-D-ribose 1-phosphate (R01969, EC 2.4.2.1). Catalysed by purine-nucleoside phosphorylase: H733_0400.
- dGTP => Deoxyguanosine. dGTP + H2O <=> Deoxyguanosine + Triphosphate (R01856, EC 3.1.5.1). Catalysed by dGTPase: H733_0925.
- GTP => GMP. GTP + H2O <=> GMP + Diphosphate (R00426, EC 3.6.1.9). Catalysed by nucleoside triphosphate diphosphatase: mazG.
- GTP => Guanosine 3'-diphosphate 5'-triphosphate. ATP + GTP <=> AMP + Guanosine 3'-diphosphate 5'-triphosphate (R00429, EC 2.7.6.5). Catalysed by GTP pyrophosphokinase: H733_0229; GTP diphosphokinase / guanosine-3',5'-bis(diphosphate) 3'-diphosphatase: H733_0739.
- Guanosine 3'-diphosphate 5'-triphosphate <=> Guanosine 3',5'-bis(diphosphate). Guanosine 3'-diphosphate 5'-triphosphate + H2O <=> Guanosine 3',5'-bis(diphosphate) + Orthophosphate (R03409, EC 3.6.1.11, 3.6.1.40). Catalysed by exopolyphosphatase / guanosine-5'-triphosphate,3'-diphosphate pyrophosphatase: H733_0594.
- Guanosine 3',5'-bis(diphosphate) <=> GDP. Guanosine 3',5'-bis(diphosphate) + H2O <=> GDP + Diphosphate (R00336, EC 3.1.7.2). Catalysed by GTP diphosphokinase / guanosine-3',5'-bis(diphosphate) 3'-diphosphatase: H733_0739.
- GTP => 3',5'-Cyclic GMP. GTP <=> 3',5'-Cyclic GMP + Diphosphate (R00434, EC 4.6.1.1). Catalysed by adenylate cyclase, class 1: H733_0486.
- GTP => dGTP. GTP + Formate <=> dGTP + CO2 + H2O (R11633, EC 1.1.98.6). Catalysed by ribonucleoside-triphosphate reductase (formate): H733_0661.
- IDP <=> ITP. ATP + IDP <=> ADP + ITP (R00722, EC 2.7.4.6). Catalysed by nucleoside-diphosphate kinase: H733_1569.
- ITP => IMP. ITP + H2O <=> IMP + Diphosphate (R00720, EC 3.6.1.66). Catalysed by XTP/dITP diphosphohydrolase: rdgB; nucleoside triphosphate diphosphatase: mazG.
- ADP-ribose => D-Ribose 5-phosphate. ADP-ribose + H2O <=> AMP + D-Ribose 5-phosphate (R01054, EC 3.6.1.13, 3.6.1.-). Catalysed by ADP-ribose diphosphatase: H733_0292.
- XTP => Xanthosine 5'-phosphate. XTP + H2O <=> Xanthosine 5'-phosphate + Diphosphate (R02720, EC 3.6.1.66). Catalysed by XTP/dITP diphosphohydrolase: rdgB.
- dIDP <=> dITP. ATP + dIDP <=> ADP + dITP (R03530, EC 2.7.4.6). Catalysed by nucleoside-diphosphate kinase: H733_1569.
- dITP => 2'-Deoxyinosine 5'-phosphate. dITP + H2O <=> 2'-Deoxyinosine 5'-phosphate + Diphosphate (R03531, EC 3.6.1.66). Catalysed by XTP/dITP diphosphohydrolase: rdgB.
- 2',3'-Cyclic AMP => 3'-AMP. 2',3'-Cyclic AMP + H2O <=> 3'-AMP (R03537, EC 3.1.4.16). Catalysed by 2',3'-cyclic-nucleotide 2'-phosphodiesterase / 3'-nucleotidase: H733_0469.
- 3'-AMP => Adenosine. 3'-AMP + H2O <=> Adenosine + Orthophosphate (R01562, EC 3.1.3.6). Catalysed by 2',3'-cyclic-nucleotide 2'-phosphodiesterase / 3'-nucleotidase: H733_0469; 5'/3'-nucleotidase: H733_0600.
- 2',3'-Cyclic GMP => Guanosine 3'-phosphate. 2',3'-Cyclic GMP + H2O <=> Guanosine 3'-phosphate (R05135, EC 3.1.4.16). Catalysed by 2',3'-cyclic-nucleotide 2'-phosphodiesterase / 3'-nucleotidase: H733_0469.
- Guanosine 3'-phosphate => Guanosine. Guanosine 3'-phosphate + H2O <=> Guanosine + Orthophosphate (R02148, EC 3.1.3.6). Catalysed by 2',3'-cyclic-nucleotide 2'-phosphodiesterase / 3'-nucleotidase: H733_0469; 5'/3'-nucleotidase: H733_0600.

## Modules complete in this genome
- De novo purine biosynthesis, PRPP + glutamine => IMP (M00048)
- Adenine ribonucleotide biosynthesis, IMP => ADP,ATP (M00049)
- Guanine ribonucleotide biosynthesis, IMP => GDP,GTP (M00050)
- Deoxyribonucleotide biosynthesis, ADP/GDP/CDP/UDP => dATP/dGTP/dCTP/dUTP (M00053)
- PRPP biosynthesis, ribose-5P => PRPP (M00005)
